AGORA2 Helicobacter pylori GAM120Ai: Glutathione metabolism
Organism: Helicobacter pylori GAM120Ai
8 reactions and 6 genes.
Reactions are grouped by the subsystem they have in other AGORA2 strains.

- L-3-Cyanoalanine + L-glutamate + H+ <=> gamma-Glutamyl-beta-cyanoalanine + H2O in the cytoplasm. (5-Glutamyl)-peptide:amino-acid 5-glutamyltransferase (EC 2.3.2.2), encoded by HMPREF1401_RS02585.
- L-3-Cyanoalanine + L-glutamate + 2 H+ => gamma-Glutamyl-3-aminopropiononitrile + CO2 + H2O in the cytoplasm. (5-Glutamyl)-peptide:amino-acid 5-glutamyltransferase (EC 2.3.2.2), encoded by HMPREF1401_RS02585.
- L-cysteinylglycine + H2O => L-cysteine + Glycine in the cytoplasm. Alanyl Aminopeptidase (Cys-Gly) (EC 3.4.11.1, 3.4.11.2, 3.4.11.23, 3.4.13.-, 3.4.13.18), encoded by HMPREF1401_RS03530 or HMPREF1401_RS05040.
- ATP + L-cysteine + L-glutamate => ADP + gamma-L-Glutamyl-L-cysteine + H+ + phosphate in the cytoplasm. Gamma-Glutamylcysteine Synthetase (EC 6.3.2.2), no gene assigned.
- ATP + gamma-L-Glutamyl-L-cysteine + Glycine => ADP + Reduced glutathione + H+ + phosphate in the cytoplasm. Glutathione Synthetase (EC 6.3.2.3), no gene assigned.
- (gamma-Glutamylcysteine)n-glycine + Reduced glutathione <=> [Glu(-Cys)]n+1-Gly + Glycine in the cytoplasm. Glutathione:poly(4-glutamyl-cysteinyl)glycine 4-glutamylcysteinyltransferase, encoded by WP_001937679.1.
- L-cysteinylglycine + L-glutamate => Reduced glutathione + H2O in the cytoplasm. Gamma-glutamyltransferase (EC 2.3.2.2), encoded by HMPREF1401_RS02585.
- N1,N8-Bis(glutathionyl)spermidine + Hydroperoxide <=> H2O + ROH + Trypanothione disulfide in the cytoplasm. trypanothione:hydroperoxide oxidoreductase, encoded by WP_000961643.1 or WP_000412940.1.